One subsystem of iCBI665 (maranasgroup/iCTH669), a genome-scale metabolic model of an organism or community that the file does not name: 3 reactions and 15 genes.
The model file names no subsystems; reactions are grouped by the subsystem or pathway that their identifiers have in BiGG, VMH, KEGG or MetaCyc, so a group may be only a fragment of its pathway.

reaction | equation | compartment | EC | gene rule | PMID
Pyruvate,phosphate dikinase. | AMP + 2 H plus + Phosphoenolpyruvate + PPi -> ATP + Phosphate + Pyruvate | cytosol_0 | 2.7.9.1, 2.7.9.2 | CLO1313_RS04850_CDS_1 [CLO1313_RS04850] | -
Pyruvate-ferredoxin oxidoreductase | CoA + 2 Oxidizedferredoxin + Pyruvate -> Acetyl CoA + CO2 + 2 Reducedferredoxin + H plus | cytosol_0 | 1.2.7.1, 1.2.7.- | CLO1313_RS00125_CDS_1 [CLO1313_RS00125] or CLO1313_RS01945_CDS_1 [CLO1313_RS01945] or CLO1313_RS03485_CDS_1 [CLO1313_RS03485] or CLO1313_RS00130_CDS_1 [CLO1313_RS00130] or CLO1313_RS01950_CDS_1 [CLO1313_RS01950] or CLO1313_RS00120_CDS_1 [CLO1313_RS00120] or CLO1313_RS01940_CDS_1 [CLO1313_RS01940] or CLO1313_RS00115_CDS_1 [CLO1313_RS00115] or CLO1313_RS01935_CDS_1 [CLO1313_RS01935] or CLO1313_RS06860_CDS_1 [CLO1313_RS06860] or CLO1313_RS06870_CDS_1 [CLO1313_RS06870] | -
1,3-propanediol dehydrogenase | 3 Hydroxypropanal + H plus + NADH -> 1 3 Propanediol + NAD | cytosol_0 | 1.1.1.202 | CLO1313_RS09240_CDS_1 [CLO1313_RS09240] or CLO1313_RS00860_CDS_1 [CLO1313_RS00860] or CLO1313_RS10800_CDS_1 [CLO1313_RS10800] | -

Genes: CLO1313_RS04850_CDS_1, CLO1313_RS00125_CDS_1, CLO1313_RS01945_CDS_1, CLO1313_RS03485_CDS_1, CLO1313_RS00130_CDS_1, CLO1313_RS01950_CDS_1, CLO1313_RS00120_CDS_1, CLO1313_RS01940_CDS_1, CLO1313_RS00115_CDS_1, CLO1313_RS01935_CDS_1, CLO1313_RS06860_CDS_1, CLO1313_RS06870_CDS_1, CLO1313_RS09240_CDS_1, CLO1313_RS00860_CDS_1, CLO1313_RS10800_CDS_1

Subsystem: Central Metabolism